Pathway: Benzoate degradation - Lactococcus lactis subsp. cremoris SK11
KEGG pathway llc00362
Organism: Lactococcus lactis subsp. cremoris SK11 (Prokaryotes > Bacteria > Bacilli > Lactococcus)
Projected from a reference pathway through KEGG orthologs, so not all of it need apply to this organism.
Class: Metabolism > Xenobiotics biodegradation and metabolism

[Reactions]
- Catechol => 2-Hydroxymuconate semialdehyde. Catechol + Oxygen <=> 2-Hydroxymuconate semialdehyde (R00816, EC 1.13.11.2). Catalysed by catechol 2,3-dioxygenase: LACR_0982.
- 2-Hydroxymuconate <=> gamma-Oxalocrotonate (R03966, EC 5.3.2.6). Catalysed by 4-oxalocrotonate tautomerase: LACR_0593.
- 2-Carboxy-2,5-dihydro-5-oxofuran-2-acetate <=> 2-Oxo-2,3-dihydrofuran-5-acetate. 2-Carboxy-2,5-dihydro-5-oxofuran-2-acetate <=> 2-Oxo-2,3-dihydrofuran-5-acetate + CO2 (R03470, EC 4.1.1.44). Catalysed by 4-carboxymuconolactone decarboxylase: LACR_1625, LACR_2239.
- Acetoacetyl-CoA => Acetyl-CoA. 2 Acetyl-CoA <=> CoA + Acetoacetyl-CoA (R00238, EC 2.3.1.9). Catalysed by acetyl-CoA C-acetyltransferase: LACR_1956, LACR_1665.
- 3-Sulfocatechol => 2-Hydroxymuconate. 3-Sulfocatechol + Oxygen + H2O <=> 2-Hydroxymuconate + Sulfite (R07795, EC 1.13.11.2). Catalysed by catechol 2,3-dioxygenase: LACR_0982.
